KBase model GCF_000009985.1: Inorganic Ion Transport and Metabolism
Organism: Paramagnetospirillum magneticum AMB-1
10 reactions and 23 genes.
The model file names no subsystems; reactions are grouped by the subsystem or pathway that their identifiers have in BiGG, VMH, KEGG or MetaCyc, so a group may be only a fragment of its pathway.

1. nitrite transport in via proton symport, reversible (rxn05625_c0)
   H+ [extracellular space] + Nitrite [extracellular space] <=> H+ [cytosol] + Nitrite [cytosol]
   Genes: AMB_RS20070

2. Cadmium-translocating P-type ATPase (rxn05516_c0), EC 3.6.3.3, 3.6.3.46, 3.A.3.-.-
   H2O [cytosol] + ATP [cytosol] + Cd2+ [cytosol] => ADP [cytosol] + Phosphate [cytosol] + H+ [cytosol] + Cd2+ [extracellular space]
   Genes: AMB_RS09145 and AMB_RS05185 and AMB_RS14650

3. iron (II) transport via ABC system (rxn05555_c0)
   H2O [cytosol] + ATP [cytosol] + Fe2+ [extracellular space] => ADP [cytosol] + Phosphate [cytosol] + H+ [cytosol] + Fe2+ [cytosol]
   Genes: AMB_RS05245 and AMB_RS13735

4. phosphate-transporting ATPase (rxn05145_c0), EC 3.6.3.27, 3.A.1.7.-, 7.3.2.1
   H2O [cytosol] + ATP [cytosol] + Phosphate [extracellular space] <=> ADP [cytosol] + 2 Phosphate [cytosol] + H+ [cytosol]
   Genes: AMB_RS06960 and AMB_RS06950 and AMB_RS22640 and AMB_RS06955 and AMB_RS06945 and AMB_RS05625

5. zinc transport via ABC system (rxn05150_c0), EC 3.A.1.15.-, 7.2.2.s
   H2O [cytosol] + ATP [cytosol] + Zn2+ [extracellular space] => ADP [cytosol] + Phosphate [cytosol] + Zn2+ [cytosol] + H+ [cytosol]
   Genes: AMB_RS11675 and AMB_RS11680 and AMB_RS11665

6. K(+)-importing ATPase (rxn10168_c0), EC 3.6.3.10, 3.6.3.12, 7.2.2.d
   H2O [cytosol] + ATP [cytosol] + K+ [extracellular space] => ADP [cytosol] + Phosphate [cytosol] + H+ [cytosol] + K+ [cytosol]
   Genes: AMB_RS09645 or AMB_RS09640 or AMB_RS09650

7. sulfate-transporting ATPase (rxn05153_c0), EC 3.6.3.25
   H2O [cytosol] + ATP [cytosol] + Sulfate [extracellular space] => ADP [cytosol] + Phosphate [cytosol] + Sulfate [cytosol] + H+ [cytosol]
   Genes: AMB_RS10135 and AMB_RS10130 and AMB_RS10125 and AMB_RS18050 and AMB_RS18040

8. ATP phosphohydrolase (ferric-ion-transporting) (rxn05195_c0), EC 3.6.3.30, 7.2.2.e
   H2O [cytosol] + ATP [cytosol] + fe3 [extracellular space] => ADP [cytosol] + Phosphate [cytosol] + H+ [cytosol] + fe3 [cytosol]

9. Mercury (Hg+2) ABC transporter (rxn10343_c0)
   H2O [cytosol] + ATP [cytosol] + Hg2+ [cytosol] => ADP [cytosol] + Phosphate [cytosol] + H+ [cytosol] + Hg2+ [extracellular space]
   Genes: AMB_RS09145 and AMB_RS05185 and AMB_RS14650

10. thiosulfate transport via ABC system (rxn05176_c0), EC 3.6.3.25, 7.3.2.d
   H2O [cytosol] + ATP [cytosol] + H2S2O3 [extracellular space] => ADP [cytosol] + Phosphate [cytosol] + H+ [cytosol] + H2S2O3 [cytosol]
   Genes: AMB_RS18050 and AMB_RS10125